A KEGG organism pathway
Organism: Trichoderma atroviride (Eukaryotes > Fungi > Ascomycetes > Sordariomycetes)
Projected from a reference pathway through KEGG orthologs, so not all of it need apply to this organism.

## Reaction sequence 1
1. Acetyl-[acyl-carrier protein] + Malonyl-[acyl-carrier protein] => Acetoacetyl-[acp]. Acetyl-[acyl-carrier protein] + Malonyl-[acyl-carrier protein] <=> Acetoacetyl-[acp] + CO2 + Acyl-carrier protein (R04355, EC 2.3.1.179, 2.3.1.86). Catalysed by fatty acid synthase subunit alpha, fungi type: TrAtP1_001198 (25785907); 3-oxoacyl-[acyl-carrier-protein] synthase II: TrAtP1_004678 (25783676).
2. Acetoacetyl-[acp] => (3R)-3-Hydroxybutanoyl-[acyl-carrier protein]. (3R)-3-Hydroxybutanoyl-[acyl-carrier protein] + NADP+ <=> Acetoacetyl-[acp] + NADPH + H+ (R04533, EC 1.1.1.100, 2.3.1.86). Catalysed by 3-oxoacyl-[acyl-carrier protein] reductase: TrAtP1_000100 (25776367), TrAtP1_007431 (25779933), TrAtP1_009943 (25785242), TrAtP1_009759 (90960604); fatty acid synthase subunit alpha, fungi type: TrAtP1_001198.
3. (3R)-3-Hydroxybutanoyl-[acyl-carrier protein] => But-2-enoyl-[acyl-carrier protein]. (3R)-3-Hydroxybutanoyl-[acyl-carrier protein] <=> But-2-enoyl-[acyl-carrier protein] + H2O (R04428, EC 2.3.1.86). Catalysed by fatty acid synthase subunit beta, fungi type: TrAtP1_001199 (25778109).
4. But-2-enoyl-[acyl-carrier protein] => Butyryl-[acp]. Butyryl-[acp] + NADP+ <=> But-2-enoyl-[acyl-carrier protein] + NADPH + H+ (R04430, EC 2.3.1.86, 1.3.1.-). Catalysed by fatty acid synthase subunit beta, fungi type: TrAtP1_001199; mitochondrial enoyl-[acyl-carrier protein] reductase / trans-2-enoyl-CoA reductase: TrAtP1_012567 (25786226).
5. Butyryl-[acp] + Malonyl-[acyl-carrier protein] => 3-Oxohexanoyl-[acp]. Butyryl-[acp] + Malonyl-[acyl-carrier protein] <=> 3-Oxohexanoyl-[acp] + CO2 + Acyl-carrier protein (R04952, EC 2.3.1.179, 2.3.1.86). Catalysed by fatty acid synthase subunit alpha, fungi type: TrAtP1_001198; 3-oxoacyl-[acyl-carrier-protein] synthase II: TrAtP1_004678.
6. 3-Oxohexanoyl-[acp] => (3R)-3-Hydroxyhexanoyl-[acyl-carrier protein]. (3R)-3-Hydroxyhexanoyl-[acyl-carrier protein] + NADP+ <=> 3-Oxohexanoyl-[acp] + NADPH + H+ (R04953, EC 1.1.1.100, 2.3.1.86). Catalysed by 3-oxoacyl-[acyl-carrier protein] reductase: TrAtP1_000100, TrAtP1_007431, TrAtP1_009943, TrAtP1_009759; fatty acid synthase subunit alpha, fungi type: TrAtP1_001198.
7. (3R)-3-Hydroxyhexanoyl-[acyl-carrier protein] => trans-Hex-2-enoyl-[acp]. (3R)-3-Hydroxyhexanoyl-[acyl-carrier protein] <=> trans-Hex-2-enoyl-[acp] + H2O (R04954, EC 2.3.1.86). Catalysed by fatty acid synthase subunit beta, fungi type: TrAtP1_001199.
8. trans-Hex-2-enoyl-[acp] => Hexanoyl-[acp]. Hexanoyl-[acp] + NADP+ <=> trans-Hex-2-enoyl-[acp] + NADPH + H+ (R04956, EC 2.3.1.86, 1.3.1.-). Catalysed by fatty acid synthase subunit beta, fungi type: TrAtP1_001199; mitochondrial enoyl-[acyl-carrier protein] reductase / trans-2-enoyl-CoA reductase: TrAtP1_012567.
9. Hexanoyl-[acp] + Malonyl-[acyl-carrier protein] => 3-Oxooctanoyl-[acp]. Hexanoyl-[acp] + Malonyl-[acyl-carrier protein] <=> 3-Oxooctanoyl-[acp] + CO2 + Acyl-carrier protein (R04957, EC 2.3.1.179, 2.3.1.86). Catalysed by fatty acid synthase subunit alpha, fungi type: TrAtP1_001198; 3-oxoacyl-[acyl-carrier-protein] synthase II: TrAtP1_004678.
10. 3-Oxooctanoyl-[acp] => (3R)-3-Hydroxyoctanoyl-[acyl-carrier protein]. (3R)-3-Hydroxyoctanoyl-[acyl-carrier protein] + NADP+ <=> 3-Oxooctanoyl-[acp] + NADPH + H+ (R04536, EC 1.1.1.100, 2.3.1.86). Catalysed by 3-oxoacyl-[acyl-carrier protein] reductase: TrAtP1_000100, TrAtP1_007431, TrAtP1_009943, TrAtP1_009759; fatty acid synthase subunit alpha, fungi type: TrAtP1_001198.
11. (3R)-3-Hydroxyoctanoyl-[acyl-carrier protein] => trans-Oct-2-enoyl-[acp]. (3R)-3-Hydroxyoctanoyl-[acyl-carrier protein] <=> trans-Oct-2-enoyl-[acp] + H2O (R04537, EC 2.3.1.86). Catalysed by fatty acid synthase subunit beta, fungi type: TrAtP1_001199.
12. trans-Oct-2-enoyl-[acp] => Octanoyl-[acp]. Octanoyl-[acp] + NADP+ <=> trans-Oct-2-enoyl-[acp] + NADPH + H+ (R04959, EC 2.3.1.86, 1.3.1.-). Catalysed by fatty acid synthase subunit beta, fungi type: TrAtP1_001199; mitochondrial enoyl-[acyl-carrier protein] reductase / trans-2-enoyl-CoA reductase: TrAtP1_012567.
13. Octanoyl-[acp] + Malonyl-[acyl-carrier protein] => 3-Oxodecanoyl-[acp]. Octanoyl-[acp] + Malonyl-[acyl-carrier protein] <=> 3-Oxodecanoyl-[acp] + CO2 + Acyl-carrier protein (R04960, EC 2.3.1.179, 2.3.1.86). Catalysed by fatty acid synthase subunit alpha, fungi type: TrAtP1_001198; 3-oxoacyl-[acyl-carrier-protein] synthase II: TrAtP1_004678.
14. 3-Oxodecanoyl-[acp] => (3R)-3-Hydroxydecanoyl-[acyl-carrier protein]. (3R)-3-Hydroxydecanoyl-[acyl-carrier protein] + NADP+ <=> 3-Oxodecanoyl-[acp] + NADPH (R04534, EC 1.1.1.100, 2.3.1.86). Catalysed by 3-oxoacyl-[acyl-carrier protein] reductase: TrAtP1_000100, TrAtP1_007431, TrAtP1_009943, TrAtP1_009759; fatty acid synthase subunit alpha, fungi type: TrAtP1_001198.
15. (3R)-3-Hydroxydecanoyl-[acyl-carrier protein] => trans-Dec-2-enoyl-[acp]. (3R)-3-Hydroxydecanoyl-[acyl-carrier protein] <=> trans-Dec-2-enoyl-[acp] + H2O (R04535, EC 2.3.1.86). Catalysed by fatty acid synthase subunit beta, fungi type: TrAtP1_001199.
16. trans-Dec-2-enoyl-[acp] => Decanoyl-[acp]. Decanoyl-[acp] + NADP+ <=> trans-Dec-2-enoyl-[acp] + NADPH + H+ (R04962, EC 2.3.1.86, 1.3.1.-). Catalysed by fatty acid synthase subunit beta, fungi type: TrAtP1_001199; mitochondrial enoyl-[acyl-carrier protein] reductase / trans-2-enoyl-CoA reductase: TrAtP1_012567.
17. Decanoyl-[acp] + Malonyl-[acyl-carrier protein] => 3-Oxododecanoyl-[acp]. Decanoyl-[acp] + Malonyl-[acyl-carrier protein] <=> 3-Oxododecanoyl-[acp] + CO2 + Acyl-carrier protein (R04963, EC 2.3.1.179, 2.3.1.86). Catalysed by fatty acid synthase subunit alpha, fungi type: TrAtP1_001198; 3-oxoacyl-[acyl-carrier-protein] synthase II: TrAtP1_004678.
18. 3-Oxododecanoyl-[acp] => (3R)-3-Hydroxydodecanoyl-[acyl-carrier protein]. (3R)-3-Hydroxydodecanoyl-[acyl-carrier protein] + NADP+ <=> 3-Oxododecanoyl-[acp] + NADPH + H+ (R04964, EC 1.1.1.100, 2.3.1.86). Catalysed by 3-oxoacyl-[acyl-carrier protein] reductase: TrAtP1_000100, TrAtP1_007431, TrAtP1_009943, TrAtP1_009759; fatty acid synthase subunit alpha, fungi type: TrAtP1_001198.
19. (3R)-3-Hydroxydodecanoyl-[acyl-carrier protein] => trans-Dodec-2-enoyl-[acp]. (3R)-3-Hydroxydodecanoyl-[acyl-carrier protein] <=> trans-Dodec-2-enoyl-[acp] + H2O (R04965, EC 2.3.1.86). Catalysed by fatty acid synthase subunit beta, fungi type: TrAtP1_001199.
20. trans-Dodec-2-enoyl-[acp] => Dodecanoyl-[acyl-carrier protein]. Dodecanoyl-[acyl-carrier protein] + NADP+ <=> trans-Dodec-2-enoyl-[acp] + NADPH + H+ (R04725, EC 2.3.1.86, 1.3.1.-). Catalysed by fatty acid synthase subunit beta, fungi type: TrAtP1_001199; mitochondrial enoyl-[acyl-carrier protein] reductase / trans-2-enoyl-CoA reductase: TrAtP1_012567.
21. Dodecanoyl-[acyl-carrier protein] + Malonyl-[acyl-carrier protein] => 3-Oxotetradecanoyl-[acp]. Dodecanoyl-[acyl-carrier protein] + Malonyl-[acyl-carrier protein] <=> 3-Oxotetradecanoyl-[acp] + CO2 + Acyl-carrier protein (R04726, EC 2.3.1.179, 2.3.1.86). Catalysed by fatty acid synthase subunit alpha, fungi type: TrAtP1_001198; 3-oxoacyl-[acyl-carrier-protein] synthase II: TrAtP1_004678.
22. 3-Oxotetradecanoyl-[acp] => (3R)-3-Hydroxytetradecanoyl-[acyl-carrier protein]. (3R)-3-Hydroxytetradecanoyl-[acyl-carrier protein] + NADP+ <=> 3-Oxotetradecanoyl-[acp] + NADPH + H+ (R04566, EC 1.1.1.100, 2.3.1.86). Catalysed by 3-oxoacyl-[acyl-carrier protein] reductase: TrAtP1_000100, TrAtP1_007431, TrAtP1_009943, TrAtP1_009759; fatty acid synthase subunit alpha, fungi type: TrAtP1_001198.
23. (3R)-3-Hydroxytetradecanoyl-[acyl-carrier protein] => trans-Tetradec-2-enoyl-[acp]. (3R)-3-Hydroxytetradecanoyl-[acyl-carrier protein] <=> trans-Tetradec-2-enoyl-[acp] + H2O (R04568, EC 2.3.1.86). Catalysed by fatty acid synthase subunit beta, fungi type: TrAtP1_001199.
24. trans-Tetradec-2-enoyl-[acp] => Tetradecanoyl-[acp]. Tetradecanoyl-[acp] + NADP+ <=> trans-Tetradec-2-enoyl-[acp] + NADPH + H+ (R04967, EC 2.3.1.86, 1.3.1.-). Catalysed by fatty acid synthase subunit beta, fungi type: TrAtP1_001199; mitochondrial enoyl-[acyl-carrier protein] reductase / trans-2-enoyl-CoA reductase: TrAtP1_012567.
25. Tetradecanoyl-[acp] + Malonyl-[acyl-carrier protein] => 3-Oxohexadecanoyl-[acp]. Tetradecanoyl-[acp] + Malonyl-[acyl-carrier protein] <=> 3-Oxohexadecanoyl-[acp] + CO2 + Acyl-carrier protein (R04968, EC 2.3.1.179, 2.3.1.86). Catalysed by fatty acid synthase subunit alpha, fungi type: TrAtP1_001198; 3-oxoacyl-[acyl-carrier-protein] synthase II: TrAtP1_004678.
26. 3-Oxohexadecanoyl-[acp] => (3R)-3-Hydroxypalmitoyl-[acyl-carrier protein]. (3R)-3-Hydroxypalmitoyl-[acyl-carrier protein] + NADP+ <=> 3-Oxohexadecanoyl-[acp] + NADPH + H+ (R04543, EC 1.1.1.100, 2.3.1.86). Catalysed by 3-oxoacyl-[acyl-carrier protein] reductase: TrAtP1_000100, TrAtP1_007431, TrAtP1_009943, TrAtP1_009759; fatty acid synthase subunit alpha, fungi type: TrAtP1_001198.
27. (3R)-3-Hydroxypalmitoyl-[acyl-carrier protein] => trans-Hexadec-2-enoyl-[acp]. (3R)-3-Hydroxypalmitoyl-[acyl-carrier protein] <=> trans-Hexadec-2-enoyl-[acp] + H2O (R04544, EC 2.3.1.86). Catalysed by fatty acid synthase subunit beta, fungi type: TrAtP1_001199.
28. trans-Hexadec-2-enoyl-[acp] => Hexadecanoyl-[acp]. Hexadecanoyl-[acp] + NADP+ <=> trans-Hexadec-2-enoyl-[acp] + NADPH + H+ (R04970, EC 2.3.1.86, 1.3.1.-). Catalysed by fatty acid synthase subunit beta, fungi type: TrAtP1_001199; mitochondrial enoyl-[acyl-carrier protein] reductase / trans-2-enoyl-CoA reductase: TrAtP1_012567.

## Reaction sequence 2
1. Palmitoyl-CoA => trans-Hexadec-2-enoyl-CoA. Palmitoyl-CoA + FAD <=> trans-Hexadec-2-enoyl-CoA + FADH2 (R01279, EC 1.3.8.7). Catalysed by acyl-CoA dehydrogenase: TrAtP1_008216 (25777436).
2. trans-Hexadec-2-enoyl-CoA <=> (S)-3-Hydroxyhexadecanoyl-CoA. (S)-3-Hydroxyhexadecanoyl-CoA <=> trans-Hexadec-2-enoyl-CoA + H2O (R04738, EC 4.2.1.17). Catalysed by enoyl-CoA hydratase: TrAtP1_013019 (25781403), TrAtP1_004563 (25782126).
3. (S)-3-Hydroxyhexadecanoyl-CoA <=> 3-Oxopalmitoyl-CoA. (S)-3-Hydroxyhexadecanoyl-CoA + NAD+ <=> 3-Oxopalmitoyl-CoA + NADH + H+ (R04737, EC 1.1.1.35). Catalysed by 3-hydroxyacyl-CoA dehydrogenase: TrAtP1_005426 (25785540).
4. 3-Oxopalmitoyl-CoA <=> Tetradecanoyl-CoA + Acetyl-CoA. Tetradecanoyl-CoA + Acetyl-CoA <=> CoA + 3-Oxopalmitoyl-CoA (R03991, EC 2.3.1.16). Catalysed by acetyl-CoA acyltransferase 1: TrAtP1_007706 (25775374), TrAtP1_008485 (25777982), TrAtP1_003022 (25781464).
5. Tetradecanoyl-CoA => trans-Tetradec-2-enoyl-CoA. Tetradecanoyl-CoA + FAD <=> trans-Tetradec-2-enoyl-CoA + FADH2 (R03990, EC 1.3.8.7). Catalysed by acyl-CoA dehydrogenase: TrAtP1_008216.
6. trans-Tetradec-2-enoyl-CoA <=> (S)-3-Hydroxytetradecanoyl-CoA. (S)-3-Hydroxytetradecanoyl-CoA <=> trans-Tetradec-2-enoyl-CoA + H2O (R04740, EC 4.2.1.17). Catalysed by enoyl-CoA hydratase: TrAtP1_013019, TrAtP1_004563.
7. (S)-3-Hydroxytetradecanoyl-CoA <=> 3-Oxotetradecanoyl-CoA. (S)-3-Hydroxytetradecanoyl-CoA + NAD+ <=> 3-Oxotetradecanoyl-CoA + NADH (R04739, EC 1.1.1.35). Catalysed by 3-hydroxyacyl-CoA dehydrogenase: TrAtP1_005426.
8. 3-Oxotetradecanoyl-CoA <=> Lauroyl-CoA + Acetyl-CoA. Lauroyl-CoA + Acetyl-CoA <=> CoA + 3-Oxotetradecanoyl-CoA (R03858, EC 2.3.1.16). Catalysed by acetyl-CoA acyltransferase 1: TrAtP1_007706, TrAtP1_008485, TrAtP1_003022.
9. Lauroyl-CoA => 2-trans-Dodecenoyl-CoA. Lauroyl-CoA + FAD <=> 2-trans-Dodecenoyl-CoA + FADH2 (R03857, EC 1.3.8.7). Catalysed by acyl-CoA dehydrogenase: TrAtP1_008216.
10. 2-trans-Dodecenoyl-CoA <=> (S)-3-Hydroxydodecanoyl-CoA. (S)-3-Hydroxydodecanoyl-CoA <=> 2-trans-Dodecenoyl-CoA + H2O (R04170, EC 4.2.1.17). Catalysed by enoyl-CoA hydratase: TrAtP1_013019, TrAtP1_004563.
11. (S)-3-Hydroxydodecanoyl-CoA <=> 3-Oxododecanoyl-CoA. (S)-3-Hydroxydodecanoyl-CoA + NAD+ <=> 3-Oxododecanoyl-CoA + NADH + H+ (R04741, EC 1.1.1.35). Catalysed by 3-hydroxyacyl-CoA dehydrogenase: TrAtP1_005426.
12. 3-Oxododecanoyl-CoA <=> Decanoyl-CoA + Acetyl-CoA. Decanoyl-CoA + Acetyl-CoA <=> CoA + 3-Oxododecanoyl-CoA (R04742, EC 2.3.1.16). Catalysed by acetyl-CoA acyltransferase 1: TrAtP1_007706, TrAtP1_008485, TrAtP1_003022.
13. Decanoyl-CoA => trans-Dec-2-enoyl-CoA. Decanoyl-CoA + FAD <=> trans-Dec-2-enoyl-CoA + FADH2 (R04754, EC 1.3.8.7). Catalysed by acyl-CoA dehydrogenase: TrAtP1_008216.
14. trans-Dec-2-enoyl-CoA <=> (S)-Hydroxydecanoyl-CoA. (S)-Hydroxydecanoyl-CoA <=> trans-Dec-2-enoyl-CoA + H2O (R04744, EC 4.2.1.17). Catalysed by enoyl-CoA hydratase: TrAtP1_013019, TrAtP1_004563.
15. (S)-Hydroxydecanoyl-CoA <=> 3-Oxodecanoyl-CoA. (S)-Hydroxydecanoyl-CoA + NAD+ <=> 3-Oxodecanoyl-CoA + NADH + H+ (R04743, EC 1.1.1.35). Catalysed by 3-hydroxyacyl-CoA dehydrogenase: TrAtP1_005426.
16. 3-Oxodecanoyl-CoA <=> Octanoyl-CoA + Acetyl-CoA. Octanoyl-CoA + Acetyl-CoA <=> CoA + 3-Oxodecanoyl-CoA (R03778, EC 2.3.1.16). Catalysed by acetyl-CoA acyltransferase 1: TrAtP1_007706, TrAtP1_008485, TrAtP1_003022.
17. Octanoyl-CoA => trans-Oct-2-enoyl-CoA. Octanoyl-CoA + FAD <=> trans-Oct-2-enoyl-CoA + FADH2 (R03777, EC 1.3.8.7). Catalysed by acyl-CoA dehydrogenase: TrAtP1_008216.
18. trans-Oct-2-enoyl-CoA <=> (S)-3-Hydroxyoctanoyl-CoA. (S)-3-Hydroxyoctanoyl-CoA <=> trans-Oct-2-enoyl-CoA + H2O (R04746, EC 4.2.1.17). Catalysed by enoyl-CoA hydratase: TrAtP1_013019, TrAtP1_004563.
19. (S)-3-Hydroxyoctanoyl-CoA <=> 3-Oxooctanoyl-CoA. (S)-3-Hydroxyoctanoyl-CoA + NAD+ <=> 3-Oxooctanoyl-CoA + NADH + H+ (R04745, EC 1.1.1.35). Catalysed by 3-hydroxyacyl-CoA dehydrogenase: TrAtP1_005426.
20. 3-Oxooctanoyl-CoA <=> Hexanoyl-CoA + Acetyl-CoA. Hexanoyl-CoA + Acetyl-CoA <=> CoA + 3-Oxooctanoyl-CoA (R04747, EC 2.3.1.16). Catalysed by acetyl-CoA acyltransferase 1: TrAtP1_007706, TrAtP1_008485, TrAtP1_003022.
21. Hexanoyl-CoA => trans-Hex-2-enoyl-CoA. Hexanoyl-CoA + FAD <=> trans-Hex-2-enoyl-CoA + FADH2 (R04751, EC 1.3.8.5, 1.3.8.7). Catalysed by acyl-CoA dehydrogenase: TrAtP1_008216; short-chain 2-methylacyl-CoA dehydrogenase: TrAtP1_007386 (25777269).
22. trans-Hex-2-enoyl-CoA <=> (S)-Hydroxyhexanoyl-CoA. (S)-Hydroxyhexanoyl-CoA <=> trans-Hex-2-enoyl-CoA + H2O (R04749, EC 4.2.1.17). Catalysed by enoyl-CoA hydratase: TrAtP1_013019, TrAtP1_004563.
23. (S)-Hydroxyhexanoyl-CoA <=> 3-Oxohexanoyl-CoA. (S)-Hydroxyhexanoyl-CoA + NAD+ <=> 3-Oxohexanoyl-CoA + NADH + H+ (R04748, EC 1.1.1.35). Catalysed by 3-hydroxyacyl-CoA dehydrogenase: TrAtP1_005426.
24. 3-Oxohexanoyl-CoA <=> Butanoyl-CoA + Acetyl-CoA. Acetyl-CoA + Butanoyl-CoA <=> CoA + 3-Oxohexanoyl-CoA (R01177, EC 2.3.1.16, 2.3.1.9). Catalysed by acetyl-CoA C-acetyltransferase: TrAtP1_001649 (25776000), TrAtP1_006682 (25782498); acetyl-CoA acyltransferase 1: TrAtP1_007706, TrAtP1_008485, TrAtP1_003022.
25. Butanoyl-CoA <=> Crotonoyl-CoA. Butanoyl-CoA + FAD <=> FADH2 + Crotonoyl-CoA (R01175, EC 1.3.8.7). Catalysed by acyl-CoA dehydrogenase: TrAtP1_008216; short-chain 2-methylacyl-CoA dehydrogenase: TrAtP1_007386.
26. Crotonoyl-CoA <=> (S)-3-Hydroxybutanoyl-CoA. (S)-3-Hydroxybutanoyl-CoA <=> Crotonoyl-CoA + H2O (R03026, EC 4.2.1.17). Catalysed by enoyl-CoA hydratase: TrAtP1_013019, TrAtP1_004563.
27. (S)-3-Hydroxybutanoyl-CoA <=> Acetoacetyl-CoA. (S)-3-Hydroxybutanoyl-CoA + NAD+ <=> Acetoacetyl-CoA + NADH + H+ (R01975, EC 1.1.1.35). Catalysed by 3-hydroxyacyl-CoA dehydrogenase: TrAtP1_005426.
28. Acetoacetyl-CoA <=> Acetyl-CoA. 2 Acetyl-CoA <=> CoA + Acetoacetyl-CoA (R00238, EC 2.3.1.16, 2.3.1.9). Catalysed by acetyl-CoA C-acetyltransferase: TrAtP1_001649, TrAtP1_006682; acetyl-CoA acyltransferase 1: TrAtP1_007706, TrAtP1_008485, TrAtP1_003022.

## Reaction sequence 3
1. Acetyl-CoA => Malonyl-CoA. ATP + Acetyl-CoA + HCO3- <=> ADP + Orthophosphate + Malonyl-CoA (R00742, EC 6.4.1.2). Catalysed by acetyl-CoA carboxylase / biotin carboxylase 1: TrAtP1_005134 (25775903).
2. Malonyl-CoA => Malonyl-[acyl-carrier protein]. Malonyl-CoA + Acyl-carrier protein <=> CoA + Malonyl-[acyl-carrier protein] (R01626, EC 2.3.1.39, 2.3.1.86). Catalysed by [acyl-carrier-protein] S-malonyltransferase: TrAtP1_003220 (90959218); fatty acid synthase subunit beta, fungi type: TrAtP1_001199.
3. From the substrate of step 1: Acetyl-CoA => Acetyl-[acyl-carrier protein]. Acetyl-CoA + Acyl-carrier protein <=> CoA + Acetyl-[acyl-carrier protein] (R01624, EC 2.3.1.86). Catalysed by fatty acid synthase subunit beta, fungi type: TrAtP1_001199.
4. Acetyl-[acyl-carrier protein] + Malonyl-[acyl-carrier protein] => Acetoacetyl-[acp]. Reaction R04355 (TrAtP1_001198, TrAtP1_004678), as in step 1 of reaction sequence 1.

## Reaction sequence 4 (genes listed for only part of it)
1. Acyl-CoA + Acetyl-CoA => 3-Oxoacyl-CoA. Reaction R00391. No gene is listed for this step.
2. 3-Oxoacyl-CoA => (3S)-3-Hydroxyacyl-CoA. (3S)-3-Hydroxyacyl-CoA + NAD+ <=> 3-Oxoacyl-CoA + NADH + H+ (R01778, EC 1.1.1.35). Catalysed by 3-hydroxyacyl-CoA dehydrogenase: TrAtP1_005426.
3. (3S)-3-Hydroxyacyl-CoA => trans-2,3-Dehydroacyl-CoA. (3S)-3-Hydroxyacyl-CoA <=> trans-2,3-Dehydroacyl-CoA + H2O (R02685, EC 4.2.1.17). Catalysed by enoyl-CoA hydratase: TrAtP1_013019, TrAtP1_004563.
4. trans-2,3-Dehydroacyl-CoA => Acyl-CoA. Acyl-CoA + NADP+ <=> trans-2,3-Dehydroacyl-CoA + NADPH + H+ (R07162, EC 1.3.1.38). Catalysed by mitochondrial enoyl-[acyl-carrier protein] reductase / trans-2-enoyl-CoA reductase: TrAtP1_012567.
5. From the substrate of step 1: Butanoyl-CoA + Acetyl-CoA <=> 3-Oxohexanoyl-CoA. Reaction R01177 (TrAtP1_001649, TrAtP1_006682, TrAtP1_007706, TrAtP1_008485, TrAtP1_003022), as in step 24 of reaction sequence 2.
6. 3-Oxohexanoyl-CoA <=> (S)-Hydroxyhexanoyl-CoA. Reaction R04748 (TrAtP1_005426), as in step 23 of reaction sequence 2.
7. (S)-Hydroxyhexanoyl-CoA <=> trans-Hex-2-enoyl-CoA. Reaction R04749 (TrAtP1_013019, TrAtP1_004563), as in step 22 of reaction sequence 2.
8. trans-Hex-2-enoyl-CoA => Hexanoyl-CoA. trans-Hex-2-enoyl-CoA + NADPH + H+ <=> Hexanoyl-CoA + NADP+ (R06985, EC 1.3.1.38). Catalysed by mitochondrial enoyl-[acyl-carrier protein] reductase / trans-2-enoyl-CoA reductase: TrAtP1_012567.
9. Hexanoyl-CoA + Acetyl-CoA <=> 3-Oxooctanoyl-CoA. Reaction R04747 (TrAtP1_007706, TrAtP1_008485, TrAtP1_003022), as in step 20 of reaction sequence 2.
10. 3-Oxooctanoyl-CoA <=> (S)-3-Hydroxyoctanoyl-CoA. Reaction R04745 (TrAtP1_005426), as in step 19 of reaction sequence 2.
11. (S)-3-Hydroxyoctanoyl-CoA <=> trans-Oct-2-enoyl-CoA. Reaction R04746 (TrAtP1_013019, TrAtP1_004563), as in step 18 of reaction sequence 2.
12. trans-Oct-2-enoyl-CoA => Octanoyl-CoA. Octanoyl-CoA + NADP+ <=> trans-Oct-2-enoyl-CoA + NADPH + H+ (R03776, EC 1.3.1.38). Catalysed by mitochondrial enoyl-[acyl-carrier protein] reductase / trans-2-enoyl-CoA reductase: TrAtP1_012567.
13. Octanoyl-CoA + Acetyl-CoA <=> 3-Oxodecanoyl-CoA. Reaction R03778 (TrAtP1_007706, TrAtP1_008485, TrAtP1_003022), as in step 16 of reaction sequence 2.
14. 3-Oxodecanoyl-CoA <=> (S)-Hydroxydecanoyl-CoA. Reaction R04743 (TrAtP1_005426), as in step 15 of reaction sequence 2.
15. (S)-Hydroxydecanoyl-CoA <=> trans-Dec-2-enoyl-CoA. Reaction R04744 (TrAtP1_013019, TrAtP1_004563), as in step 14 of reaction sequence 2.
16. trans-Dec-2-enoyl-CoA => Decanoyl-CoA. Decanoyl-CoA + NADP+ <=> trans-Dec-2-enoyl-CoA + NADPH + H+ (R04753, EC 1.3.1.38). Catalysed by mitochondrial enoyl-[acyl-carrier protein] reductase / trans-2-enoyl-CoA reductase: TrAtP1_012567.
17. Decanoyl-CoA + Acetyl-CoA <=> 3-Oxododecanoyl-CoA. Reaction R04742 (TrAtP1_007706, TrAtP1_008485, TrAtP1_003022), as in step 12 of reaction sequence 2.
18. 3-Oxododecanoyl-CoA <=> (S)-3-Hydroxydodecanoyl-CoA. Reaction R04741 (TrAtP1_005426), as in step 11 of reaction sequence 2.
19. (S)-3-Hydroxydodecanoyl-CoA <=> 2-trans-Dodecenoyl-CoA. Reaction R04170 (TrAtP1_013019, TrAtP1_004563), as in step 10 of reaction sequence 2.
20. 2-trans-Dodecenoyl-CoA => Lauroyl-CoA. Lauroyl-CoA + NADP+ <=> 2-trans-Dodecenoyl-CoA + NADPH + H+ (R03856, EC 1.3.1.38). Catalysed by mitochondrial enoyl-[acyl-carrier protein] reductase / trans-2-enoyl-CoA reductase: TrAtP1_012567.
21. Lauroyl-CoA + Acetyl-CoA <=> 3-Oxotetradecanoyl-CoA. Reaction R03858 (TrAtP1_007706, TrAtP1_008485, TrAtP1_003022), as in step 8 of reaction sequence 2.
22. 3-Oxotetradecanoyl-CoA <=> (S)-3-Hydroxytetradecanoyl-CoA. Reaction R04739 (TrAtP1_005426), as in step 7 of reaction sequence 2.
23. (S)-3-Hydroxytetradecanoyl-CoA <=> trans-Tetradec-2-enoyl-CoA. Reaction R04740 (TrAtP1_013019, TrAtP1_004563), as in step 6 of reaction sequence 2.
24. trans-Tetradec-2-enoyl-CoA => Tetradecanoyl-CoA. Tetradecanoyl-CoA + NADP+ <=> trans-Tetradec-2-enoyl-CoA + NADPH + H+ (R03989, EC 1.3.1.38). Catalysed by mitochondrial enoyl-[acyl-carrier protein] reductase / trans-2-enoyl-CoA reductase: TrAtP1_012567.
25. Tetradecanoyl-CoA + Acetyl-CoA <=> 3-Oxopalmitoyl-CoA. Reaction R03991 (TrAtP1_007706, TrAtP1_008485, TrAtP1_003022), as in step 4 of reaction sequence 2.
26. 3-Oxopalmitoyl-CoA <=> (S)-3-Hydroxyhexadecanoyl-CoA. Reaction R04737 (TrAtP1_005426), as in step 3 of reaction sequence 2.
27. (S)-3-Hydroxyhexadecanoyl-CoA <=> trans-Hexadec-2-enoyl-CoA. Reaction R04738 (TrAtP1_013019, TrAtP1_004563), as in step 2 of reaction sequence 2.
28. trans-Hexadec-2-enoyl-CoA => Palmitoyl-CoA. Palmitoyl-CoA + NADP+ <=> trans-Hexadec-2-enoyl-CoA + NADPH + H+ (R01278, EC 1.3.1.38). Catalysed by mitochondrial enoyl-[acyl-carrier protein] reductase / trans-2-enoyl-CoA reductase: TrAtP1_012567.

## Further reactions
- (6Z,9Z,12Z,15Z,18Z,21Z)-3-Oxotetracosahexaenoyl-CoA => (4Z,7Z,10Z,13Z,16Z,19Z)-Docosahexaenoyl-CoA. (4Z,7Z,10Z,13Z,16Z,19Z)-Docosahexaenoyl-CoA + Acetyl-CoA <=> CoA + (6Z,9Z,12Z,15Z,18Z,21Z)-3-Oxotetracosahexaenoyl-CoA (R07937, EC 2.3.1.16, 2.3.1.176). Catalysed by acetyl-CoA acyltransferase 1: TrAtP1_007706, TrAtP1_008485, TrAtP1_003022; sterol carrier protein 2: TrAtP1_003728 (25775557).
- (6Z,9Z,12Z,15Z,18Z)-3-Oxotetracosapentaenoyl-CoA => (4Z,7Z,10Z,13Z,16Z)-Docosapentaenoyl-CoA. (4Z,7Z,10Z,13Z,16Z)-Docosapentaenoyl-CoA + Acetyl-CoA <=> CoA + (6Z,9Z,12Z,15Z,18Z)-3-Oxotetracosapentaenoyl-CoA (R07953, EC 2.3.1.16, 2.3.1.176). Catalysed by acetyl-CoA acyltransferase 1: TrAtP1_007706, TrAtP1_008485, TrAtP1_003022; sterol carrier protein 2: TrAtP1_003728.
- Hexadecanoic acid => Palmitoyl-CoA. ATP + Hexadecanoic acid + CoA <=> AMP + Palmitoyl-CoA + Diphosphate (R01280, EC 6.2.1.3). Catalysed by long-chain-fatty-acid---CoA ligase: TrAtP1_005601 (25775649), TrAtP1_008895 (25776082).
- Hexadecanoyl-[acp] => 3-Oxostearoyl-[acp]. Hexadecanoyl-[acp] + Malonyl-[acyl-carrier protein] <=> 3-Oxostearoyl-[acp] + Acyl-carrier protein + CO2 (R07762, EC 2.3.1.179, 2.3.1.199). Catalysed by 3-oxoacyl-[acyl-carrier-protein] synthase II: TrAtP1_004678; fatty acid elongase 3: TrAtP1_011274 (25775902), TrAtP1_005870 (25784466).
- 3-Oxostearoyl-[acp] => (3R)-3-Hydroxyoctadecanoyl-[acyl-carrier protein]. 3-Oxostearoyl-[acp] + NADPH + H+ <=> (3R)-3-Hydroxyoctadecanoyl-[acyl-carrier protein] + NADP+ (R07763, EC 1.1.1.100). Catalysed by 3-oxoacyl-[acyl-carrier protein] reductase: TrAtP1_000100, TrAtP1_007431, TrAtP1_009943, TrAtP1_009759.
- Hexadecanoyl-[acp] => Palmitoyl-CoA. Hexadecanoyl-[acp] + CoA <=> Palmitoyl-CoA + Acyl-carrier protein (R10700, EC 2.3.1.86). Catalysed by fatty acid synthase subunit beta, fungi type: TrAtP1_001199.
- Palmitoyl-CoA => Hexadecanoic acid. Palmitoyl-CoA + H2O <=> CoA + Hexadecanoic acid (R01274, EC 3.1.2.22). Catalysed by palmitoyl-protein thioesterase: TrAtP1_013157 (25781414).
- Palmitoyl-CoA => 3-Oxostearoyl-CoA. Malonyl-CoA + Palmitoyl-CoA <=> 3-Oxostearoyl-CoA + CoA + CO2 (R07758, EC 2.3.1.199). Catalysed by fatty acid elongase 3: TrAtP1_011274, TrAtP1_005870.
- 3-Oxostearoyl-CoA => 3-Hydroxyoctadecanoyl-CoA. 3-Oxostearoyl-CoA + NADPH + H+ <=> 3-Hydroxyoctadecanoyl-CoA + NADP+ (R07759, EC 1.1.1.330). Catalysed by 17beta-estradiol 17-dehydrogenase / very-long-chain 3-oxoacyl-CoA reductase: TrAtP1_013026 (25775594).
- 3-Hydroxyoctadecanoyl-CoA => (2E)-Octadecenoyl-CoA. 3-Hydroxyoctadecanoyl-CoA <=> (2E)-Octadecenoyl-CoA + H2O (R07760, EC 4.2.1.134). Catalysed by very-long-chain (3R)-3-hydroxyacyl-CoA dehydratase: TrAtP1_004540 (25782905).
- (2E)-Octadecenoyl-CoA => Stearoyl-CoA. (2E)-Octadecenoyl-CoA + NADPH + H+ <=> Stearoyl-CoA + NADP+ (R07761, EC 1.3.1.93). Catalysed by very-long-chain enoyl-CoA reductase: TrAtP1_005714 (25784469).
- Links Stearoyl-CoA and Oleoyl-CoA. Stearoyl-CoA + 2 Ferrocytochrome b5 + Oxygen + 2 H+ <=> Oleoyl-CoA + 2 Ferricytochrome b5 + 2 H2O (R02222, EC 1.14.19.1). Catalysed by stearoyl-CoA desaturase (Delta-9 desaturase): TrAtP1_001450 (25781938), TrAtP1_005099 (25782114).
- Links Oleoyl-CoA and Linoleoyl-CoA. Oleoyl-CoA + 2 Ferrocytochrome b5 + Oxygen + 2 H+ <=> Linoleoyl-CoA + 2 Ferricytochrome b5 + 2 H2O (R11043, EC 1.14.19.6). Catalysed by omega-6 fatty acid desaturase / acyl-lipid omega-6 desaturase (Delta-12 desaturase): TrAtP1_007277 (25780669).
- Linoleoyl-CoA => (9Z,12Z,15Z)-Octadecatrienoyl-CoA. Linoleoyl-CoA + 2 Ferrocytochrome b5 + Oxygen + 2 H+ <=> (9Z,12Z,15Z)-Octadecatrienoyl-CoA + 2 Ferricytochrome b5 + 2 H2O (R12205, EC 1.14.19.-). Catalysed by bifunctional Delta-12/omega-3 fatty acid desaturase: TrAtP1_009991 (25780586).
- Malonate => Malonyl-CoA. ATP + Malonate + CoA <=> AMP + Diphosphate + Malonyl-CoA (R12300, EC 6.2.1.76, 6.2.1.-). Catalysed by malonyl-CoA/methylmalonyl-CoA synthetase: TrAtP1_011876 (25782286), TrAtP1_005983 (25785507).

This pathway is Fatty acid metabolism - Trichoderma atroviride.
KEGG pathway tatv01212
Class: Pathway map

## Modules complete in this genome
- beta-Oxidation, acyl-CoA synthesis (M00086)
- Fatty acid elongation in endoplasmic reticulum (M00415)
- Fatty acid biosynthesis, initiation (M00082)
- Fatty acid biosynthesis, elongation (M00083)
- beta-Oxidation (M00087)
